One subsystem of 1118054.3 (emmamglass/ProbioticsAndWomensHealth), a genome-scale metabolic model of Brevibacillus massiliensis: 7 reactions and 14 genes.
The model file names no subsystems; reactions are grouped by the subsystem or pathway that their identifiers have in BiGG, VMH, KEGG or MetaCyc, so a group may be only a fragment of its pathway.
The model names genes by KEGG entries, such as bagr:BA6348_16400. These are probably homologs, not this organism's own genes.

reaction | equation | compartment | EC | gene rule | PMID
Nitrile aminohydrolase | R-CN + 2 H2O <-> NH3 + Carboxylic acid | cytosol | 3.5.5.1, 3.5.5.2, 3.5.5.5 | bagr:BA6348_16400 or dpd:Deipe_0671 | -
ATP:carbamate phosphotransferase | Carbamate + ATP <-> ADP + Carbamoylphosphate | cytosol | 2.7.2.2 | bfm:BP422_14205 or bfm:BP422_14210 or bagr:BA6348_05530 or nmk:CHR53_22295 or haxi:HAALTHF_04080n or bagr:BA6348_05525 | -
ethylnitronate:oxygen 2-oxidoreductase (nitrite-forming) | Ethylnitronate + O2 + H+ + FMNH2 <-> Nitrite + H2O + FMN + Acetaldehyde | cytosol | 1.13.12.16 | reh:H16_B0401 or blr:BRLA_c003810 | -
Nitrite Reductase (No-Forming) | H+ + Nitrite + Cytochrome c2+ <-> NO + H2O + Cytochrome c3+ | cytosol | 1.7.2.1 | bbet:F8237_02480 | -
Nitric-Oxide:Oxidized Azurin Oxidoreductase | Oxidized azurin + H2O + NO <-> Reduced azurin + H+ + Nitrite | cytosol | 1.7.2.1 | bbet:F8237_02480 | -
Ferredoxin--Nitrite Reductase | 7 H+ + Nitrite + 6 Reducedferredoxin <-> 2 H2O + NH3 + 6 Oxidizedferredoxin | cytosol | 1.7.7.1 | bagr:BA6348_09640 | -
reduced ferredoxin:dinitrogen oxidoreductase (ATP-hydrolysing) | N2 + 16 H2O + 16 ATP + 8 Reducedferredoxin <-> H2 + 16 ADP + 16 Phosphate + 2 NH3 + 6 H+ + 8 Oxidizedferredoxin | cytosol | 1.18.6.1 | mana:MAMMFC1_00269 or ddh:Desde_1428 | -

Subsystem: Nitrogen metabolism